One subsystem of Bacillota_E_sp_3 (MetabioinfomicsLab/Sanguineti_2025_code), a genome-scale metabolic model of an organism or community that the file does not name: 6 reactions and 2 genes.

- H2O + L-Cysteine -> H+ + NH3 + Pyruvate + H2S in the cytosol. L-Cysteine hydrogen-sulfide-lyase (deaminating; pyruvate-forming) (EC 4.4.1.1, 4.2.1.15), encoded by mca_mca_bin_173119_contig_155851_1370_2533.
- H2O + L-Cystine <-> NH3 + Pyruvate + Thiocysteine in the cytosol. L-Cystine L-Cysteine-lyase (deaminating) (EC 4.4.1.1, 4.2.1.15), encoded by mca_mca_bin_173119_contig_155851_1370_2533.
- H2O + Cystathionine -> NH3 + Pyruvate + Homocysteine in the cytosol. Cystathionine L-homocysteine-lyase (deaminating) (EC 4.4.1.8, 4.4.1.13), encoded by mca_mca_bin_173119_contig_155851_1358_2539.
- H2O + Selenocystathionine -> NH3 + Pyruvate + Selenohomocysteine in the cytosol. Selenocystathionine L-homocysteine-lyase (deaminating) (EC 4.4.1.8, 4.4.1.13), encoded by mca_mca_bin_173119_contig_155851_1358_2539.
- H2O + H+ + S-Aryl-L-cysteine -> NH3 + Pyruvate + RSH in the cytosol. RS-CH2-CH(NH3+)COO- thiol-lyase (deaminating) (EC 4.4.1.8, 4.4.1.13), encoded by mca_mca_bin_173119_contig_155851_1358_2539.
- H2O + (2R)-2-azaniumyl-4-{[(2R)-2-azaniumyl-2-carboxylatoethyl]sulfanyl}butanoate -> NH3 + Pyruvate + Homocysteine in the cytosol. L-cystathionine L-homocysteine-lyase (deaminating; pyruvate-forming) (EC 4.4.1.8, 4.4.1.13), encoded by mca_mca_bin_173119_contig_155851_1358_2539.

Subsystem: glucosinolate biosynthesis from trihomomethionine